AGORA2 Escherichia coli P0299438 11: Heme synthesis
Organism: Escherichia coli P0299438 11
9 reactions and 8 genes.

1. Ferrochelatase, Cytosol
   Fe2+ + Protoporphyrin → 2 proton + Protoheme  (cytosol)
   Genes: ECP029943811_RS02495

2. Heme O synthase, EC 2.5.1.-
   Farnesyl diphosphate + Water + Protoheme → Heme O + Diphosphate  (cytosol)
   Genes: ECP029943811_RS02255

3. glutamate-1-semialdehyde aminotransferase, EC 5.4.3.8
   L-Glutamate 1-semialdehyde ⇌ 5-Amino-4-oxopentanoate  (cytosol)
   Genes: ECP029943811_RS00775

4. Porphobilinogen Synthase, EC 4.2.1.24
   2 5-Amino-4-oxopentanoate → 2 Water + proton + Porphobilinogen  (cytosol)
   Genes: ECP029943811_RS01945

5. Hydroxymethylbilane Synthase, EC 2.5.1.61, 4.3.1.8
   Water + 4 Porphobilinogen → Hydroxymethylbilane + 4 Ammonium  (cytosol)
   Genes: ECP029943811_RS21125

6. Uroporphyrinogen-Iii Synthase, EC 4.2.1.75
   Hydroxymethylbilane → Water + Uroporphyrinogen III  (cytosol)
   Genes: ECP029943811_RS21120

7. Uroporphyrinogen Decarboxylase (Uroporphyrinogen Iii), EC 4.1.1.37
   4 proton + Uroporphyrinogen III → 4 Carbon dioxide + Coproporphyrinogen III  (cytosol)
   Genes: ECP029943811_RS22415

8. Coproporphyrinogen Oxidase (O2 Required), EC 1.3.3.3
   Coproporphyrinogen III + 2 proton + O2 → 2 Carbon dioxide + 2 Water + Protoporphyrinogen IX  (cytosol)
   Genes: ECP029943811_RS13605

9. uroporphyrinogen decarboxylase (uroporphyrinogen I), EC 4.1.1.37
   UroporphyrinogenI + 4 proton → 4 Carbon dioxide + Coproporphyrinogen I  (cytosol)
   Genes: ECP029943811_RS22415

Genes: ECP029943811_RS13605, ECP029943811_RS02495, ECP029943811_RS00775, ECP029943811_RS02255, ECP029943811_RS21125, ECP029943811_RS01945, ECP029943811_RS21120, ECP029943811_RS22415